AAA044N04Balanced (celawson87/reverseEcology): Di-Inositol-Phosphate biosynthesis
Organism: an organism or community that the file does not name
4 reactions and 2 genes.

- H2O + Inositol 3-phosphate -> H+ + Phosphate + L-Inositol in the cytoplasm. 1D-myo-Inositol 3-phosphate phosphahydrolase (EC 3.1.3.25), encoded by kb|g.236173.CDS.1154.
- H2O + Inositol 4-phosphate -> H+ + Phosphate + L-Inositol in the cytoplasm. myo-Inositol 4-phosphate phosphahydrolase (EC 3.1.3.25), encoded by kb|g.236173.CDS.1154.
- H2O + Inositol 1-phosphate -> H+ + Phosphate + L-Inositol in the cytoplasm. myo-Inositol 1-phosphate phosphahydrolase (EC 3.1.3.25), encoded by kb|g.236173.CDS.1154.
- Inositol 1-phosphate <-> D-glucose-6-phosphate in the cytoplasm. 1L-myo-Inositol-1-phosphate lyase (isomerizing) (EC 5.5.1.4), encoded by kb|g.236173.CDS.387.

Genes: kb|g.236173.CDS.1154, kb|g.236173.CDS.387